Biosynthesis of nucleotide sugars - Limibacterium fermenti
KEGG pathway lfg01250
Organism: Limibacterium fermenti (Prokaryotes > Bacteria > Bacteroidota > Limibacterium)
Genes are placed on KEGG's reference pathway by orthology. The organism may not use every step.
Only part of this genome's gene assignments is listed here.
Class: Pathway map

dTDP-L-Rha biosynthesis, Glc-1P => dTDP-L-Rha (module M00793, complete in this genome):
(1) D-Glucose 1-phosphate => dTDP-glucose. dTTP + D-Glucose 1-phosphate <=> Diphosphate + dTDP-glucose (R02328, EC 2.7.7.24). Catalysed by glucose-1-phosphate thymidylyltransferase: rfbA (ABNK31_01795), rfbA (ABNK31_03180).
(2) dTDP-glucose => dTDP-4-oxo-6-deoxy-D-glucose. dTDP-glucose <=> dTDP-4-oxo-6-deoxy-D-glucose + H2O (R06513, EC 4.2.1.46). Catalysed by dTDP-glucose 4,6-dehydratase: rfbB (ABNK31_01810), rfbB (ABNK31_03170).
(3) dTDP-4-oxo-6-deoxy-D-glucose <=> dTDP-4-dehydro-beta-L-rhamnose (R06514, EC 5.1.3.13). Catalysed by dTDP-4-dehydrorhamnose 3,5-epimerase: rfbC (ABNK31_01800), rfbC (ABNK31_03175).
(4) dTDP-4-dehydro-beta-L-rhamnose => dTDP-L-rhamnose. dTDP-L-rhamnose + NADP+ <=> dTDP-4-dehydro-beta-L-rhamnose + NADPH + H+ (R02777, EC 1.1.1.133). Catalysed by dTDP-4-dehydrorhamnose reductase: rfbD (ABNK31_01805), rfbD (ABNK31_10355).

CMP-KDO biosynthesis, ribulose-5P => CMP-KDO (module M00063, complete in this genome):
(1) D-Ribulose 5-phosphate => D-Arabinose 5-phosphate. Reaction R01530.
(2) D-Arabinose 5-phosphate => 3-Deoxy-D-manno-octulosonate 8-phosphate. 3-Deoxy-D-manno-octulosonate 8-phosphate + Orthophosphate <=> Phosphoenolpyruvate + D-Arabinose 5-phosphate + H2O (R03254, EC 2.5.1.55). Catalysed by 2-dehydro-3-deoxyphosphooctonate aldolase (KDO 8-P synthase): kdsA (ABNK31_17500).
(3) 3-Deoxy-D-manno-octulosonate 8-phosphate => 3-Deoxy-D-manno-octulosonate. Reaction R03350.
(4) 3-Deoxy-D-manno-octulosonate => CMP-3-deoxy-D-manno-octulosonate. CTP + 3-Deoxy-D-manno-octulosonate <=> Diphosphate + CMP-3-deoxy-D-manno-octulosonate (R03351, EC 2.7.7.38). Catalysed by 3-deoxy-manno-octulosonate cytidylyltransferase (CMP-KDO synthetase): kdsB (ABNK31_05220).

UDP-MurNAc biosynthesis, Fru-6P => UDP-MurNAc (module M00995, partly present):
(1) D-Fructose 6-phosphate => D-Glucosamine 6-phosphate. L-Glutamine + D-Fructose 6-phosphate <=> L-Glutamate + D-Glucosamine 6-phosphate (R00768, EC 2.6.1.16). Catalysed by glutamine---fructose-6-phosphate transaminase (isomerizing): glmS (ABNK31_08370).
(2) D-Glucosamine 6-phosphate => alpha-D-Glucosamine 1-phosphate. Reaction R02060.
(3) alpha-D-Glucosamine 1-phosphate => N-Acetyl-alpha-D-glucosamine 1-phosphate. Reaction R05332.
(4) N-Acetyl-alpha-D-glucosamine 1-phosphate => UDP-N-acetyl-alpha-D-glucosamine. Reaction R00416.
(5) UDP-N-acetyl-alpha-D-glucosamine => UDP-N-acetyl-3-(1-carboxyvinyl)-D-glucosamine. Phosphoenolpyruvate + UDP-N-acetyl-alpha-D-glucosamine <=> UDP-N-acetyl-3-(1-carboxyvinyl)-D-glucosamine + Orthophosphate (R00660, EC 2.5.1.7). Catalysed by UDP-N-acetylglucosamine 1-carboxyvinyltransferase: murA (ABNK31_10715).
(6) UDP-N-acetyl-3-(1-carboxyvinyl)-D-glucosamine => UDP-N-acetylmuramate. UDP-N-acetylmuramate + NAD+ <=> UDP-N-acetyl-3-(1-carboxyvinyl)-D-glucosamine + NADH + H+ (R03191, EC 1.3.1.98). Catalysed by UDP-N-acetylmuramate dehydrogenase: murB (ABNK31_10720). Alternatively: UDP-N-acetylmuramate + NADP+ <=> UDP-N-acetyl-3-(1-carboxyvinyl)-D-glucosamine + NADPH + H+ (R03192, EC 1.3.1.98). Catalysed by UDP-N-acetylmuramate dehydrogenase: murB.

Further reactions:
* Sedoheptulose 7-phosphate <=> D-glycero-beta-D-manno-Heptose 7-phosphate (R05645, EC 5.3.1.28). Catalysed by D-sedoheptulose 7-phosphate isomerase: ABNK31_03335.
* D-Mannose 6-phosphate <=> D-Mannose 1-phosphate (R01818, EC 5.4.2.8). Catalysed by phosphomannomutase: glmM (ABNK31_14865).
* GDP-mannose => GDP-4-dehydro-6-deoxy-D-mannose. GDP-mannose <=> GDP-4-dehydro-6-deoxy-D-mannose + H2O (R00888, EC 4.2.1.47). Catalysed by GDPmannose 4,6-dehydratase: gmd (ABNK31_05030).
* UDP-2-acetamido-2,6-dideoxy-beta-L-talose <=> UDP-N-acetyl-beta-L-fucosamine (R10676, EC 5.1.3.28). Catalysed by UDP-N-acetyl-L-fucosamine synthase: wecB (ABNK31_01855).
* Sedoheptulose 7-phosphate <=> D-glycero-alpha-D-manno-Heptose 7-phosphate (R09769, EC 5.3.1.28). Catalysed by D-sedoheptulose 7-phosphate isomerase: ABNK31_03335.
* alpha-D-Galactose => alpha-D-Galactose 1-phosphate. ATP + alpha-D-Galactose <=> ADP + alpha-D-Galactose 1-phosphate (R01092, EC 2.7.1.6). Catalysed by galactokinase: galK (ABNK31_11050).
* UDP-N-acetyl-alpha-D-glucosamine <=> UDP-N-acetyl-D-mannosamine (R00420, EC 5.1.3.14). Catalysed by UDP-N-acetylglucosamine 2-epimerase (non-hydrolysing): wecB (ABNK31_09960).
* UDP-glucose <=> UDP-alpha-D-galactose (R00291, EC 5.1.3.2). Catalysed by UDP-glucose 4-epimerase: galE (ABNK31_05275).

Modules complete in this genome:
* CMP-KDO biosynthesis, ribulose-5P => CMP-KDO (M00063)
* dTDP-L-Rha biosynthesis, Glc-1P => dTDP-L-Rha (M00793)
* GDP-Man biosynthesis, Fru-6P => GDP-Man (M01000)
